Pathway: Nucleotide metabolism - Bartonella sp. JB15
KEGG pathway bart01232
Organism: Bartonella sp. JB15 (Prokaryotes > Bacteria > Alphaproteobacteria > Bartonella)
Projected from a reference pathway through KEGG orthologs, so not all of it need apply to this organism.
Class: Pathway map

Deoxyribonucleotide biosynthesis, ADP/GDP/CDP/UDP => dATP/dGTP/dCTP/dUTP (module M00053, complete in this genome):
Step 1: ADP => dADP. dADP + Thioredoxin disulfide + H2O <=> Thioredoxin + ADP (R02017, EC 1.17.4.1). Catalysed by ribonucleoside-diphosphate reductase alpha chain: BJB15x_009370; ribonucleoside-diphosphate reductase beta chain: BJB15x_009360.
Step 2: dADP <=> dATP. ATP + dADP <=> ADP + dATP (R01137, EC 2.7.4.6). Catalysed by nucleoside-diphosphate kinase: BJB15x_004160.
Step 3: New starting compound: GDP => dGDP. dGDP + Thioredoxin disulfide + H2O <=> GDP + Thioredoxin (R02019, EC 1.17.4.1). Catalysed by ribonucleoside-diphosphate reductase alpha chain: BJB15x_009370; ribonucleoside-diphosphate reductase beta chain: BJB15x_009360.
Step 4: dGDP <=> dGTP. ATP + dGDP <=> ADP + dGTP (R01857, EC 2.7.4.6). Catalysed by nucleoside-diphosphate kinase: BJB15x_004160.
Step 5: New starting compound: CDP => dCDP. dCDP + Thioredoxin disulfide + H2O <=> Thioredoxin + CDP (R02024, EC 1.17.4.1). Catalysed by ribonucleoside-diphosphate reductase alpha chain: BJB15x_009370; ribonucleoside-diphosphate reductase beta chain: BJB15x_009360.
Step 6: dCDP <=> dCTP. ATP + dCDP <=> ADP + dCTP (R02326, EC 2.7.4.6). Catalysed by nucleoside-diphosphate kinase: BJB15x_004160.
Step 7: New starting compound: UDP <=> dUDP. dUDP + Thioredoxin disulfide + H2O <=> Thioredoxin + UDP (R02018, EC 1.17.4.1). Catalysed by ribonucleoside-diphosphate reductase alpha chain: BJB15x_009370; ribonucleoside-diphosphate reductase beta chain: BJB15x_009360.
Step 8: dUDP <=> dUTP. ATP + dUDP <=> ADP + dUTP (R02331, EC 2.7.4.6). Catalysed by nucleoside-diphosphate kinase: BJB15x_004160.

Pyrimidine deoxyribonucleotide biosynthesis, UDP => dTTP (module M00938, complete in this genome):
Step 1: UDP <=> dUDP. Reaction R02018 (BJB15x_009370, BJB15x_009360), as in step 7 of module M00053.
Step 2: dUDP <=> dUTP. Reaction R02331 (BJB15x_004160), as in step 8 of module M00053.
Step 3: dUTP => dUMP. dUTP + H2O <=> dUMP + Diphosphate (R02100, EC 3.6.1.23). Catalysed by dUTP diphosphatase: BJB15x_010650.
Step 4: dUMP => dTMP. dUMP + 5,10-Methylenetetrahydrofolate <=> Dihydrofolate + dTMP (R02101, EC 2.1.1.45). Catalysed by thymidylate synthase: BJB15x_008370.
Step 5: dTMP => dTDP. ATP + dTMP <=> ADP + dTDP (R02094, EC 2.7.4.9). Catalysed by dTMP kinase: BJB15x_006100.
Step 6: dTDP <=> dTTP. ATP + dTDP <=> ADP + dTTP (R02093, EC 2.7.4.6). Catalysed by nucleoside-diphosphate kinase: BJB15x_004160.

Guanine ribonucleotide biosynthesis, IMP => GDP,GTP (module M00050, complete in this genome):
Step 1: IMP => Xanthosine 5'-phosphate. IMP + NAD+ + H2O <=> Xanthosine 5'-phosphate + NADH + H+ (R01130, EC 1.1.1.205). Catalysed by IMP dehydrogenase: BJB15x_009510.
Step 2: Xanthosine 5'-phosphate => GMP. ATP + Xanthosine 5'-phosphate + Ammonia <=> AMP + Diphosphate + GMP (R01230, EC 6.3.5.2). Catalysed by GMP synthase (glutamine-hydrolysing): BJB15x_009480, BJB15x_011760. Alternatively: ATP + Xanthosine 5'-phosphate + L-Glutamine + H2O <=> AMP + Diphosphate + GMP + L-Glutamate (R01231, EC 6.3.5.2). Catalysed by GMP synthase (glutamine-hydrolysing): BJB15x_009480, BJB15x_011760.
Step 3: GMP <=> GDP. ATP + GMP <=> ADP + GDP (R00332, EC 2.7.4.8). Catalysed by guanylate kinase: BJB15x_004010.
Step 4: GDP <=> GTP. ATP + GDP <=> ADP + GTP (R00330, EC 2.7.4.6). Catalysed by nucleoside-diphosphate kinase: BJB15x_004160.

Pyrimidine ribonucleotide biosynthesis, UMP => UDP/UTP,CDP/CTP (module M00052, complete in this genome):
Step 1: UMP <=> UDP. ATP + UMP <=> ADP + UDP (R00158, EC 2.7.4.22). Catalysed by uridylate kinase: BJB15x_007350.
Step 2: UDP <=> UTP. ATP + UDP <=> ADP + UTP (R00156, EC 2.7.4.6). Catalysed by nucleoside-diphosphate kinase: BJB15x_004160.
Step 3: UTP => CTP. ATP + UTP + Ammonia <=> ADP + Orthophosphate + CTP (R00571, EC 6.3.4.2). Catalysed by CTP synthase: BJB15x_004320. Alternatively: ATP + UTP + L-Glutamine + H2O <=> ADP + Orthophosphate + CTP + L-Glutamate (R00573, EC 6.3.4.2). Catalysed by CTP synthase: BJB15x_004320.
Step 4: CTP <=> CDP. ATP + CDP <=> ADP + CTP (R00570, EC 2.7.4.6). Catalysed by nucleoside-diphosphate kinase: BJB15x_004160.

Adenine ribonucleotide biosynthesis, IMP => ADP,ATP (module M00049, complete in this genome):
Step 1: IMP => N6-(1,2-Dicarboxyethyl)-AMP. GTP + IMP + L-Aspartate <=> GDP + Orthophosphate + N6-(1,2-Dicarboxyethyl)-AMP (R01135, EC 6.3.4.4). Catalysed by adenylosuccinate synthase: BJB15x_000960.
Step 2: N6-(1,2-Dicarboxyethyl)-AMP => AMP. N6-(1,2-Dicarboxyethyl)-AMP <=> Fumarate + AMP (R01083, EC 4.3.2.2). Catalysed by adenylosuccinate lyase: BJB15x_005460.
Step 3: AMP <=> ADP. ATP + AMP <=> 2 ADP (R00127, EC 2.7.4.3). Catalysed by adenylate kinase: BJB15x_007710.
Step 4: ADP <=> ATP. ATP + NDP <=> ADP + Nucleoside triphosphate (R00331, EC 2.7.4.6). Catalysed by nucleoside-diphosphate kinase: BJB15x_004160.

Further reactions:
* Adenosine => Inosine. Adenosine + H2O <=> Inosine + Ammonia (R01560, EC 3.5.4.4). Catalysed by purine-nucleoside/S-methyl-5'-thioadenosine phosphorylase / adenosine deaminase: BJB15x_001870.
* Inosine <=> Hypoxanthine. Inosine + Orthophosphate <=> Hypoxanthine + alpha-D-Ribose 1-phosphate (R01863, EC 2.4.2.1). Catalysed by purine-nucleoside/S-methyl-5'-thioadenosine phosphorylase / adenosine deaminase: BJB15x_001870.
* Guanosine <=> Guanine. Guanosine + Orthophosphate <=> Guanine + alpha-D-Ribose 1-phosphate (R02147, EC 2.4.2.1). Catalysed by purine-nucleoside/S-methyl-5'-thioadenosine phosphorylase / adenosine deaminase: BJB15x_001870.
* dGTP => Deoxyguanosine. dGTP + H2O <=> Deoxyguanosine + Triphosphate (R01856, EC 3.1.5.1). Catalysed by dGTPase: BJB15x_005150.
* dGMP => Deoxyguanosine. dGMP + H2O <=> Deoxyguanosine + Orthophosphate (R01968, EC 3.1.3.89). Catalysed by 5'-nucleotidase: BJB15x_003760.
* dGMP <=> dGDP. ATP + dGMP <=> ADP + dGDP (R02090, EC 2.7.4.8). Catalysed by guanylate kinase: BJB15x_004010.
* CMP <=> CDP. ATP + CMP <=> ADP + CDP (R00512, EC 2.7.4.25). Catalysed by CMP/dCMP kinase: BJB15x_013150.
* dUMP => dUDP. ATP + dUMP <=> ADP + dUDP (R02098, EC 2.7.4.9). Catalysed by dTMP kinase: BJB15x_006100.
* dUMP => Deoxyuridine. dUMP + H2O <=> Deoxyuridine + Orthophosphate (R02102, EC 3.1.3.89). Catalysed by 5'-nucleotidase: BJB15x_003760.
* dCMP => Deoxycytidine. dCMP + H2O <=> Deoxycytidine + Orthophosphate (R01664, EC 3.1.3.89). Catalysed by 5'-nucleotidase: BJB15x_003760.
* dCMP <=> dCDP. ATP + dCMP <=> ADP + dCDP (R01665, EC 2.7.4.25). Catalysed by CMP/dCMP kinase: BJB15x_013150.
* dCTP => dUTP. dCTP + H2O <=> dUTP + Ammonia (R02325, EC 3.5.4.13). Catalysed by dCTP deaminase: BJB15x_000860.
* dTMP => Thymidine. dTMP + H2O <=> Thymidine + Orthophosphate (R01569, EC 3.1.3.89). Catalysed by 5'-nucleotidase: BJB15x_003760.
* dTTP => dTMP. dTTP + H2O <=> dTMP + Diphosphate (R11323, EC 3.6.1.-). Catalysed by nucleoside triphosphate pyrophosphatase: BJB15x_010430, BJB15x_012270, BJB15x_012280.
* Adenosine <=> Adenine. Adenosine + Orthophosphate <=> Adenine + alpha-D-Ribose 1-phosphate (R01561, EC 2.4.2.1). Catalysed by purine-nucleoside/S-methyl-5'-thioadenosine phosphorylase / adenosine deaminase: BJB15x_001870.
* UTP => UMP. UTP + H2O <=> UMP + Diphosphate (R00662, EC 3.6.1.-). Catalysed by nucleoside triphosphate pyrophosphatase: BJB15x_010430, BJB15x_012270, BJB15x_012280.
* CTP => CMP. CTP + H2O <=> CMP + Diphosphate (R00515, EC 3.6.1.-). Catalysed by nucleoside triphosphate pyrophosphatase: BJB15x_010430, BJB15x_012270, BJB15x_012280.
* XTP => Xanthosine 5'-phosphate. XTP + H2O <=> Xanthosine 5'-phosphate + Diphosphate (R02720, EC 3.6.1.66). Catalysed by XTP/dITP diphosphohydrolase: BJB15x_012750.
* dIDP <=> dITP. ATP + dIDP <=> ADP + dITP (R03530, EC 2.7.4.6). Catalysed by nucleoside-diphosphate kinase: BJB15x_004160.
* dITP => 2'-Deoxyinosine 5'-phosphate. dITP + H2O <=> 2'-Deoxyinosine 5'-phosphate + Diphosphate (R03531, EC 3.6.1.66). Catalysed by XTP/dITP diphosphohydrolase: BJB15x_012750.
* 2'-Deoxyinosine 5'-phosphate => Deoxyinosine. 2'-Deoxyinosine 5'-phosphate + H2O <=> Deoxyinosine + Orthophosphate (R12958, EC 3.1.3.89). Catalysed by 5'-nucleotidase: BJB15x_003760.
* IDP <=> ITP. ATP + IDP <=> ADP + ITP (R00722, EC 2.7.4.6). Catalysed by nucleoside-diphosphate kinase: BJB15x_004160.
* dAMP <=> dADP. ATP + dAMP <=> ADP + dADP (R01547, EC 2.7.4.3). Catalysed by adenylate kinase: BJB15x_007710.
* dAMP => Deoxyadenosine. dAMP + H2O <=> Deoxyadenosine + Orthophosphate (R02088, EC 3.1.3.89). Catalysed by 5'-nucleotidase: BJB15x_003760.

Modules complete in this genome:
* Adenine ribonucleotide biosynthesis, IMP => ADP,ATP (M00049)
* Guanine ribonucleotide biosynthesis, IMP => GDP,GTP (M00050)
* Pyrimidine ribonucleotide biosynthesis, UMP => UDP/UTP,CDP/CTP (M00052)
* Deoxyribonucleotide biosynthesis, ADP/GDP/CDP/UDP => dATP/dGTP/dCTP/dUTP (M00053)
* Pyrimidine deoxyribonucleotide biosynthesis, UDP => dTTP (M00938)
